Path2Models BMID000000140619: Reactions with no subsystem (part 7 of 7)
Organism: Bacillus cereus F837/76
830 reactions and 628 genes.

- 5'-chloro-5'-deoxyadenosine + phosphate <=> 5-chloro-5-deoxyribose 1-phosphate + adenine in the intracellular. MNXR21667_i (EC 2.4.2.1), encoded by MetaCyc_GHGC_1481_MONOMER or MetaCyc_GHGC_4066_MONOMER or MetaCyc_GHGC_4945_MONOMER.
- uracil + an AP(apurinic or apyrimidinic) site created by glycosylic bond cleavage <=> a DNA with uracil in the intracellular. MNXR24137_i (EC 3.2.2.27), encoded by MetaCyc_GHGC_1548_MONOMER or MetaCyc_GHGC_5422_MONOMER.
- 10-formyltetrahydrofolate-4a-carbinolamine: C20H21N7O8 <=> q-10-formyldihydrofolate: C20H19N7O7 + H2O in the intracellular. RXN-13908, encoded by MetaCyc_GHGC_4336_MONOMER.
- H(+) + HSO(3)(-) <=> HSO(3)(-) in the intracellular. MNXR23192_i, no gene assigned.
- H(+) + urea + L-canaline <=> L-canavanine + H2O in the intracellular. MNXR22554_i (EC 3.5.3.1), encoded by MetaCyc_GHGC_191_MONOMER.
- H2O + cis-aconitate(3-) <=> D-threo-isocitrate(3-) in the intracellular. MNXR444_i (EC 4.2.1.3), encoded by MetaCyc_GHGC_3588_MONOMER.
- citrate <=> D-threo-isocitrate(3-) in the intracellular. RXN-14047, encoded by MetaCyc_GHGC_3588_MONOMER.
- H(+) + ascorbate + L-dehydroascorbate <=> 2 Ascorbate radical in the intracellular. MNXR57496_i (EC 1.11.1.11), no gene assigned.
- 2 H2O + 2 Ascorbate radical <=> 2 H(+) + 2 ascorbate + hydrogen peroxide in the intracellular. MNXR56782_i (EC 1.11.1.11), no gene assigned.
- H(+) + 2 ascorbate + hydrogen peroxide <=> ascorbate + 2 H2O + L-dehydroascorbate in the intracellular. MNXR22154_i (EC 1.11.1.11), no gene assigned.
- H(+) + H2O + L-dehydroascorbate <=> dehydroascorbate (bicyclic form) in the intracellular. MNXR22392_i, no gene assigned.
- 3 H(+) + cyclic-2,3-O-oxalyl-L-threonate <=> dehydroascorbate (bicyclic form) in the intracellular. MNXR22397_i, no gene assigned.
- H(+) + 2,3-diketogulonate <=> dehydroascorbate (bicyclic form) in the intracellular. MNXR22391_i, no gene assigned.
- 3 H(+) + L-threonate + oxalate(2-) <=> hydrogen peroxide + dehydroascorbate (bicyclic form) in the intracellular. MNXR22393_i, no gene assigned.
- 2 a biotinylated [BCCP monomer] <=> a biotinylated [BCCP dimer] in the intracellular. MNXR22800_i, no gene assigned.
- isocitrate(3-) <=> citrate in the intracellular. citrate hydroxymutase (EC 4.2.1.3), encoded by bcf_17940.
- (2S)-2-isopropylmalate(2-) <=> (2R,3S)-3-isopropylmalate(2-) in the intracellular. 3-isopropylmalate dehydratase (EC 4.2.1.33), encoded by bcf_07100 or bcf_07105 or MetaCyc_GHGC_1420_MONOMER or MetaCyc_GHGC_1421_MONOMER.
- a prenyl-P-P-GlcNAc-ManNAc-P-Gro-(P-Gro)m-(Glc)n + UDP <=> a prenyl-P-P-GlcNAc-ManNAc-P-Gro-(P-Gro)n + UDP-D-glucose(2-) in the intracellular. MNXR64194_i (EC 2.4.1.52), encoded by MetaCyc_GHGC_5445_MONOMER.
- a prenyl-P-P-GlcNAc-ManNAc-P-Gro-(P-Gro)n + CDP-glycerol(2-) <=> a prenyl-P-P-GlcNAc-ManNAc-P-Gro-(P-Gro)n + CMP in the intracellular. MNXR24798_i (EC 2.7.8.12), no gene assigned.
- H(+) + a 1,2-diacyl-3-O-(α-D-glucopyranosyl(1->2)-O-α-D-glucopyranosyl)sn-glycerol + UDP <=> a 1,2-diacyl-3-O-(α-D-glucopyranosyl)-sn-glycerol + UDP-D-glucose(2-) in the intracellular. UDP-glucose:1,2-diacyl-3-O-(alpha-D-glucopyranosyl)-sn-glycerol (1->2) glucosyltransferase (EC 2.4.1.208), encoded by MetaCyc_GHGC_500_MONOMER.
- H(+) + UDP + O-alpha-D-glucosyl poly(glycerol phosphate) polymer <=> UDP-D-glucose(2-) + poly(glycerol phosphate) in the intracellular. MNXR61582_i (EC 2.4.1.52), encoded by MetaCyc_GHGC_5445_MONOMER.
- H2O + an (S)-2-haloacid <=> (R)-2-hydroxyacid + halide in the intracellular. MNXR61477_i (EC 3.8.1.10, 3.8.1.2), encoded by MetaCyc_GHGC_2665_MONOMER or MetaCyc_GHGC_3856_MONOMER or MetaCyc_GHGC_4803_MONOMER or MetaCyc_GHGC_369_MONOMER.
- H2O + an (R)-2-haloacid <=> (R)-2-hydroxyacid + halide in the intracellular. MNXR36757_i (EC 3.8.1.11), encoded by MetaCyc_GHGC_2665_MONOMER or MetaCyc_GHGC_3856_MONOMER or MetaCyc_GHGC_4803_MONOMER.
- H2O + an (R)-2-haloacid <=> a (2S)-2-hydroxycarboxylate + halide in the intracellular. MNXR36960_i (EC 3.8.1.10, 3.8.1.9), encoded by MetaCyc_GHGC_2665_MONOMER or MetaCyc_GHGC_3856_MONOMER or MetaCyc_GHGC_4803_MONOMER.
- H2O + an (S)-2-haloacid <=> a (2S)-2-hydroxycarboxylate + halide in the intracellular. MNXR61824_i (EC 3.8.1.11), encoded by MetaCyc_GHGC_2665_MONOMER or MetaCyc_GHGC_3856_MONOMER or MetaCyc_GHGC_4803_MONOMER.
- H2O + S-(2-hydroxyacyl)glutathione <=> glutathione + 2-hydroxy carboxylate in the intracellular. S-(2-Hydroxyacyl)glutathione hydrolase (EC 3.1.2.6), encoded by MetaCyc_GHGC_4115_MONOMER.
- an insertion sequence element IS30 <=> an insertion sequence IS30 with integrated transposon in the intracellular. MNXR24206_i (EC 2.7.7.-), encoded by MetaCyc_GHGC_2203_MONOMER or MetaCyc_GHGC_3314_MONOMER or MetaCyc_GHGC_3495_MONOMER or MetaCyc_GHGC_3496_MONOMER or MetaCyc_GHGC_3497_MONOMER.
- a tRNA pseudouridine32 <=> a tRNA uridine32 in the intracellular. MNXR9193_i (EC 5.4.99.28), encoded by MetaCyc_GHGC_1209_MONOMER or MetaCyc_GHGC_1310_MONOMER or MetaCyc_GHGC_2373_MONOMER or MetaCyc_GHGC_3867_MONOMER.
- a 23S rRNA pseudouridine2457 <=> a 23S rRNA uridine2457 in the intracellular. MNXR9197_i (EC 5.4.99.20), encoded by MetaCyc_GHGC_1209_MONOMER or MetaCyc_GHGC_1310_MONOMER or MetaCyc_GHGC_2373_MONOMER or MetaCyc_GHGC_3867_MONOMER.
- a pseudouridine2605 in 23S rRNA <=> a 23S rRNA uridine2605 in the intracellular. MNXR9199_i (EC 5.4.99.22), encoded by MetaCyc_GHGC_1209_MONOMER or MetaCyc_GHGC_1310_MONOMER or MetaCyc_GHGC_1490_MONOMER or MetaCyc_GHGC_2373_MONOMER or MetaCyc_GHGC_3867_MONOMER.
- H(+) + 6-O-(1-glycerylphosphonato)-N-acetyl-beta-D-mannosaminyl-(1->4)-N-acetyl-beta-D-glucosaminyl undecaprenyl diphosphate + CMP <=> N-acetyl-beta-D-mannosaminyl-(1->4)-N-acetyl-D-glucosaminyl undecaprenyl diphosphate + CDP-glycerol(2-) in the intracellular. MNXR64193_i (EC 2.7.8.-), no gene assigned.
- H2O + phosphatidylglycerophosphate (1-octadecenoyl(9Z), 2-palmitoyl) <=> phosphate + 1-18:1-2-16:0-phosphatidylglycerol in the intracellular. MNXR62919_i (EC 3.1.3.27), encoded by MetaCyc_GHGC_1307_MONOMER or MetaCyc_GHGC_2313_MONOMER or MetaCyc_GHGC_4778_MONOMER.
- a 23S rRNA pseudouridine955/2504/2580 <=> a 23S rRNA uridine955/2504/2580 in the intracellular. MNXR21745_i (EC 5.4.99.24), encoded by MetaCyc_GHGC_1209_MONOMER or MetaCyc_GHGC_1310_MONOMER or MetaCyc_GHGC_2373_MONOMER or MetaCyc_GHGC_3867_MONOMER.
- H2O + 3-hydroxy-isobutyryl-CoA <=> H(+) + CoA + 3-hydroxy-2-isobutyrate in the intracellular. MNXR63182_i (EC 3.1.2.4), encoded by MetaCyc_GHGC_2347_MONOMER.
- ADP + single-stranded DNA + phosphate <=> a supercoiled duplex DNA + ATP in the intracellular. MNXR63871_i, encoded by MetaCyc_GHGC_350_MONOMER or MetaCyc_GHGC_949_MONOMER or MetaCyc_GHGC_1232_MONOMER or MetaCyc_GHGC_1503_MONOMER or MetaCyc_GHGC_2753_MONOMER or MetaCyc_GHGC_2757_MONOMER or MetaCyc_GHGC_3168_MONOMER or MetaCyc_GHGC_3829_MONOMER or MetaCyc_GHGC_3842_MONOMER or MetaCyc_GHGC_5256_MONOMER or MetaCyc_GHGC_5494_MONOMER.
- H2O + 5-chloro-4-hydroxy-2-oxopentanoate <=> 5-chloro-5-deoxy-D-ribonate in the intracellular. MNXR21669_i (EC 4.2.1.-), encoded by MetaCyc_GHGC_1815_MONOMER.
- a 23S rRNA pseudouridine2604 <=> a uridine2604 in 23S rRNA in the intracellular. MNXR9198_i (EC 5.4.99.21), encoded by MetaCyc_GHGC_1209_MONOMER or MetaCyc_GHGC_1310_MONOMER or MetaCyc_GHGC_2373_MONOMER or MetaCyc_GHGC_3867_MONOMER.
- (S)-4,5-dihydroxypentane-2,3-dione <=> (2S,4S)-2-methyl-2,4-dihydroxydihydrofuran-3-one in the intracellular. MNXR20792_i, no gene assigned.
- H2O + (2S,4S)-2-methyl-2,4-dihydroxydihydrofuran-3-one <=> (2S,4S)-2-methyl-2,3,3,4-tetrahydroxytetrahydrofuran in the intracellular. MNXR20794_i, no gene assigned.
- a cis-Δ3-decenoyl-[acp] <=> a trans-Δ2-decenoyl-[acp] in the intracellular. MNXR20037_i (EC 5.3.3.14), no gene assigned.
- a 23S rRNA pseudouridine1911/1915/1917 <=> a 23S rRNA uridine1911/1915/1917 in the intracellular. MNXR21744_i (EC 5.4.99.23), encoded by MetaCyc_GHGC_1209_MONOMER or MetaCyc_GHGC_1310_MONOMER or MetaCyc_GHGC_2373_MONOMER or MetaCyc_GHGC_3867_MONOMER.
- H(+) + ADP + beta-D-fructofuranose 6-phosphate(2-) <=> keto-D-fructose + ATP in the intracellular. MNXR37417_i (EC 2.7.1.4), encoded by MetaCyc_GHGC_794_MONOMER.
- H(+) + picolinate + H2O <=> 2-aminomuconic 6-semialdehyde in the intracellular. MNXR56106_i, no gene assigned.
- 2-Hydroxy-2,4-pentadienoate <=> (3Z)-2-oxopent-3-enoate in the intracellular. MNXR63002_i, no gene assigned.
- alpha-lactose <=> beta-(1->6)-galactobiose in the intracellular. MNXR63914_i (EC 3.2.1.-), encoded by MetaCyc_GHGC_329_MONOMER.
- H(+) + 3-isopropenyl-6-oxoheptanoate <=> 7-hydroxy-4-isopropenyl-7-methyloxepan-2-one in the intracellular. MNXR24096_i (EC 1.14.13.105), no gene assigned.
- 2 H2O + (2,3-dihydroxybenzoylserine)3 <=> 3 N-(2,3-dihydroxybenzoyl)-L-serinate in the intracellular. MNXR24357_i, encoded by MetaCyc_GHGC_2639_MONOMER or MetaCyc_GHGC_2640_MONOMER.
- 3 H2O + enterobactin <=> 3 H(+) + 3 N-(2,3-dihydroxybenzoyl)-L-serinate in the intracellular. MNXR1900_i, encoded by MetaCyc_GHGC_2639_MONOMER or MetaCyc_GHGC_2640_MONOMER.
- H(+) + H2O + N-methylmyosmine <=> H(+) + pseudooxynicotine in the intracellular. MNXR62778_i, no gene assigned.
- a 16S rRNA pseudouridine516 <=> a 16S rRNA uridine516 in the intracellular. MNXR9196_i (EC 5.4.99.19), encoded by MetaCyc_GHGC_4722_MONOMER.
- H2O + 3-trans,5-cis-tetradecadienoyl-CoA <=> H(+) + CoA + 3-trans,5-cis-tetradecadienoate in the intracellular. MNXR63918_i (EC 3.1.2.-), no gene assigned.
- single-stranded DNA <=> a short RNA Segment in the intracellular. MNXR63873_i (EC 2.7.7.-), encoded by MetaCyc_GHGC_4269_MONOMER.
- 3-trans,5-cis-tetradecadienoyl-CoA <=> 2-trans,5-cis-tetradecadienoyl-CoA in the intracellular. MNXR63919_i, no gene assigned.
- H2O + 2-trans,5-cis-tetradecadienoyl-CoA <=> 3-hydroxy-5-cis-tetradecenoyl-CoA in the intracellular. MNXR24269_i, encoded by MetaCyc_GHGC_2897_MONOMER or MetaCyc_GHGC_3476_MONOMER or MetaCyc_GHGC_4528_MONOMER or MetaCyc_GHGC_5026_MONOMER.
- a 3' half-tRNA molecule with a hydroxyl on its 5' end <=> a ligated tRNA in the intracellular. MNXR24190_i (EC 6.5.1.-), encoded by MetaCyc_GHGC_4719_MONOMER.
- an AP(apurinic or apyrimidinic) site created by glycosylic bond cleavage <=> AP site removed from DNA in the intracellular. MNXR19648_i (EC 3.1.21.2), encoded by MetaCyc_GHGC_4261_MONOMER.
- H2O + N-butyryl-L-homoserine lactone <=> H(+) + N-(butyryl)-L-homoserine in the intracellular. MNXR62139_i (EC 3.1.1.81), encoded by MetaCyc_GHGC_3416_MONOMER.
- H2O + salicyl-6-hydroxy-2-cyclohexene-on-oyl <=> H(+) + salicyl alcohol + 6-hydroxy-2-cyclohexen-one-carboxylate in the intracellular. MNXR22021_i (EC 3.1.1.1), encoded by MetaCyc_GHGC_3615_MONOMER or MetaCyc_GHGC_5116_MONOMER.
- H2O + benzyl-6-hydroxy-2-cyclohexene-on-oyl <=> H(+) + benzyl alcohol + 6-hydroxy-2-cyclohexen-one-carboxylate in the intracellular. MNXR22022_i (EC 3.1.1.1), encoded by MetaCyc_GHGC_3615_MONOMER or MetaCyc_GHGC_5116_MONOMER.
- CoA + benzyl benzoate <=> benzoyl-CoA + benzyl alcohol in the intracellular. benzoyl-CoA:benzyl alcohol O-benzoyltransferase (EC 2.3.1.196), no gene assigned.
- H2O + benzoyl-CoA <=> H(+) + CoA + benzoate in the intracellular. MNXR9766_i (EC 3.1.2.23), no gene assigned.
- H2O + benzyl benzoate <=> H(+) + benzoate + benzyl alcohol in the intracellular. MNXR21353_i, no gene assigned.
- H(+) + a kanamycin-3-phosphate + ADP <=> kanamycins + ATP in the intracellular. MNXR20475_i (EC 2.7.1.95), encoded by MetaCyc_GHGC_1396_MONOMER or MetaCyc_GHGC_2240_MONOMER or MetaCyc_GHGC_2991_MONOMER or MetaCyc_GHGC_3024_MONOMER or MetaCyc_GHGC_3025_MONOMER or MetaCyc_GHGC_4717_MONOMER.
- H2O + AAI <=> H(+) + N-(3-oxooctanoyl)-L-homoserine in the intracellular. MNXR12096_i (EC 3.1.1.81), encoded by MetaCyc_GHGC_3416_MONOMER.
- an AP(apurinic or apyrimidinic) site created by glycosylic bond cleavage <=> a damaged DNA (purine or pyrimidine) in the intracellular. MNXR24139_i (EC 3.2.2.23), encoded by MetaCyc_GHGC_4594_MONOMER.
- H2O + pullulans <=> panose in the intracellular. MNXR19728_i (EC 3.2.1.1, 3.2.1.133, 3.2.1.135, 3.2.1.54), encoded by MetaCyc_GHGC_3992_MONOMER.
- ATP + double-stranded DNA <=> a negatively supercoiled DNA + ADP + phosphate in the intracellular. MNXR61838_i (EC 5.99.1.3), encoded by MetaCyc_GHGC_5_MONOMER or MetaCyc_GHGC_6_MONOMER or MetaCyc_GHGC_3567_MONOMER or MetaCyc_GHGC_3568_MONOMER.
- a negatively supercoiled DNA <=> a relaxed DNA in the intracellular. MNXR20040_i (EC 5.99.1.2), encoded by MetaCyc_GHGC_424_MONOMER or MetaCyc_GHGC_1877_MONOMER or MetaCyc_GHGC_3567_MONOMER or MetaCyc_GHGC_3568_MONOMER or MetaCyc_GHGC_3807_MONOMER.
- (Z)-but-2-ene-1,2,3-tricarboxylate <=> trans-2-methylaconitate in the intracellular. MNXR23552_i, no gene assigned.
- H2O + N-(3-oxohexanoyl)homoserine lactone <=> H(+) + N-(3-oxohexanoyl)-L-homoserine in the intracellular. MNXR58744_i (EC 3.1.1.81), encoded by MetaCyc_GHGC_3416_MONOMER.
- (6R)-5,10-methenyltetrahydrofolate + ADP + phosphate <=> (6S)-5-formyltetrahydrofolate(2-) + ATP in the intracellular. MNXR2316_i (EC 6.3.3.2), encoded by MetaCyc_GHGC_4241_MONOMER.
- a (R)-3-hydroxycerotoyl-[acp] <=> a trans-hexacos-2-enoyl-[acp] + H2O in the intracellular. MNXR20822_i (EC 2.3.1.-), no gene assigned.
- H2O + HAI-1 <=> H(+) + N-(3-hydroxybutanoyl)-L-homoserine in the intracellular. MNXR20815_i (EC 3.1.1.81), encoded by MetaCyc_GHGC_3416_MONOMER.
- H(+) + D-hexose 6-phosphate + ADP <=> D-hexose + ATP in the intracellular. ATP:D-hexose 6-phosphotransferase (EC 2.7.1.1), encoded by MetaCyc_GHGC_4239_MONOMER.
- H(+) + guanosine 3',5'-bis(diphosphate) + AMP <=> ATP + GDP(2-) in the intracellular. MNXR55552_i (EC 2.7.6.5), encoded by MetaCyc_GHGC_1207_MONOMER or MetaCyc_GHGC_2437_MONOMER or MetaCyc_GHGC_4383_MONOMER.
- H2O + dGDP + an oxidized NrdH glutaredoxin-like protein <=> GDP(2-) + a reduced NrdH glutaredoxin-like protein in the intracellular. MNXR63988_i (EC 1.17.4.-), no gene assigned.
- H2O + dADP + an oxidized NrdH glutaredoxin-like protein <=> ADP + a reduced NrdH glutaredoxin-like protein in the intracellular. MNXR63987_i (EC 1.17.4.-), no gene assigned.
- CDP + an oxidized NrdH glutaredoxin-like protein <=> H2O + dCDP + a reduced NrdH glutaredoxin-like protein in the intracellular. MNXR62119_i (EC 1.17.4.-), no gene assigned.
- UDP + a reduced NrdH glutaredoxin-like protein <=> H2O + dUDP + an oxidized NrdH glutaredoxin-like protein in the intracellular. MNXR63986_i (EC 1.17.4.-), no gene assigned.
- H2O + an acyl-homoserine lactone <=> an acyl-L-homoserine in the intracellular. MNXR19630_i (EC 3.1.1.81), encoded by MetaCyc_GHGC_3416_MONOMER.
- a peptidoglycan polymer <=> a peptidoglycan polymer with GlcNAc end + a peptidoglycan polymer with 1,6-anhydromuropeptide end in the intracellular. MNXR24217_i (EC 3.2.1.-), encoded by MetaCyc_GHGC_1677_MONOMER.
- cyclic- 3,4-O-oxalyl-L-threonate <=> cyclic-2,3-O-oxalyl-L-threonate in the intracellular. MNXR22400_i, no gene assigned.
- H2O + chitin <=> chitodextrin in the intracellular. MNXR61689_i (EC 3.2.1.14), encoded by MetaCyc_GHGC_434_MONOMER or MetaCyc_GHGC_3693_MONOMER.
- H2O + chitodextrin <=> beta-D-GlcpNAc-(1->4)-beta-D-GlcpNAc-(1->4)-beta-D-GlcpNAc in the intracellular. MNXR62644_i (EC 3.2.1.14), encoded by MetaCyc_GHGC_434_MONOMER or MetaCyc_GHGC_3693_MONOMER.
- H2O + chitodextrin <=> N,N'-diacetylchitobiose in the intracellular. MNXR62643_i (EC 3.2.1.14), encoded by MetaCyc_GHGC_434_MONOMER or MetaCyc_GHGC_3693_MONOMER.
- H2O + chitin <=> N,N'-diacetylchitobiose in the intracellular. MNXR37580_i (EC 3.2.1.-), encoded by MetaCyc_GHGC_434_MONOMER or MetaCyc_GHGC_3693_MONOMER.
- 2,3-diketogulonate <=> 2-carboxy-L-xylonolactone in the intracellular. MNXR22398_i, no gene assigned.
- H2O + 2-carboxy-L-xylonolactone <=> H(+) + 2-carboxy-L-threo-pentonate in the intracellular. MNXR22399_i, no gene assigned.
- H2O + VAI-2 <=> H(+) + N-(octanoyl)-L-homoserine in the intracellular. MNXR12158_i (EC 3.1.1.81), encoded by MetaCyc_GHGC_3416_MONOMER.
- a tRNA pseudouridine38-40 <=> a tRNA uridine38-40 in the intracellular. MNXR48354_i (EC 5.4.99.12), encoded by MetaCyc_GHGC_168_MONOMER or MetaCyc_GHGC_478_MONOMER or MetaCyc_GHGC_3782_MONOMER or MetaCyc_GHGC_4555_MONOMER.
- H2O + N-(3-oxododecanoyl)homoserine lactone <=> H(+) + N-(3-oxododecanoyl)-L-homoserine in the intracellular. MNXR12095_i (EC 3.1.1.81), encoded by MetaCyc_GHGC_3416_MONOMER.
- starch + H2O <=> a large-branched glucan in the intracellular. MNXR22478_i (EC 3.2.1.1), encoded by MetaCyc_GHGC_1163_MONOMER.
- glycolaldehyde + 2-amino-6-(hydroxymethyl)-7,8-dihydropteridin-4-ol <=> 7,8-dihydromonapterin in the intracellular. MNXR62226_i (EC 4.1.2.25), encoded by MetaCyc_GHGC_83_MONOMER.
- beta-lactam + H2O <=> a substituted β-amino acid in the intracellular. beta-Lactamhydrolase (EC 3.5.2.6), encoded by MetaCyc_GHGC_1741_MONOMER or MetaCyc_GHGC_1824_MONOMER or MetaCyc_GHGC_2093_MONOMER or MetaCyc_GHGC_2242_MONOMER or MetaCyc_GHGC_3200_MONOMER or MetaCyc_GHGC_3402_MONOMER.
- DNA combined with exogenous DNA to form a recombinational junction <=> resolution of recombinational junction formation of two intact strands in the intracellular. MNXR19655_i (EC 3.1.22.4), encoded by MetaCyc_GHGC_4363_MONOMER.
- H2O + a protein L-serine phosphate <=> a [protein]-L-serine + phosphate in the intracellular. MNXR24087_i (EC 3.1.3.-), encoded by MetaCyc_GHGC_3837_MONOMER.
- peptidylproline (ω = 180) <=> peptidylproline (ω = 0) in the intracellular. MNXR49336_i (EC 5.2.1.8), encoded by MetaCyc_GHGC_4040_MONOMER.
- CMP + H2O <=> cytidine + phosphate in the intracellular. RXN-14026, encoded by MetaCyc_GHGC_2526_MONOMER or MetaCyc_GHGC_3082_MONOMER or MetaCyc_GHGC_4080_MONOMER.
- a 3'-terminal unsaturated sugar + a 5'-phosphopolynucleotide <=> a DNA containing abasic site in the intracellular. MNXR20028_i (EC 4.2.99.18), encoded by MetaCyc_GHGC_1566_MONOMER.
- H(+) + ADP + an N-acyl-D-mannosamine 6-phosphate <=> ATP + an N-acyl-D-mannosamine in the intracellular. MNXR20574_i (EC 2.7.1.60), encoded by MetaCyc_GHGC_449_MONOMER.
- an epoxyqueuosine34 in tRNA <=> queuosine at position 34 of a tRNA in the intracellular. MNXR49556_i, encoded by MetaCyc_GHGC_560_MONOMER.
- 2 H(+) + (E)-cinnamoyl-CoA(4-) <=> 3-phenylpropionyl-CoA in the intracellular. MNXR62091_i, no gene assigned.
- H2O + Asn-tRNA(Asn) <=> 2 H(+) + L-asparagine zwitterion + tRNA(Asn) in the intracellular. MNXR62606_i (EC 3.1.1.29), encoded by MetaCyc_GHGC_59_MONOMER.
- H2O + N-substituted aminoacyl-tRNA <=> an N-substituted amino acid + polynucleotide in the intracellular. MNXR61873_i (EC 3.1.1.29), encoded by MetaCyc_GHGC_59_MONOMER.
- polynucleotide <=> tRNA containing 5,6-dihydrouridine in the intracellular. MNXR63853_i, encoded by MetaCyc_GHGC_86_MONOMER or MetaCyc_GHGC_379_MONOMER.
- 2 H(+) + (5R)-5,6-dihydro-5-(thymidin-7-yl)thymidine (in DNA) <=> thymidylyl-(3'-5')-thymidylate (in DNA) in the intracellular. MNXR21193_i (EC 4.1.99.14), encoded by MetaCyc_GHGC_4180_MONOMER.
- cyclobutadipyrimidine <=> DNA-Adjacent-Pyrimidines in the intracellular. MNXR61929_i (EC 4.1.99.3), encoded by MetaCyc_GHGC_3093_MONOMER.
- H2O + 7H-purine <=> 2 H(+) + 8-hydroxypurine in the intracellular. MNXR23438_i, no gene assigned.
- H2O + 8-hydroxypurine <=> 6,8-dihydroxypurine in the intracellular. MNXR23439_i, no gene assigned.
- H2O + hypoxanthine <=> 6,8-dihydroxypurine in the intracellular. MNXR23436_i, no gene assigned.
- H2O + 6,8-dihydroxypurine <=> 4 H(+) + urate in the intracellular. MNXR63612_i, no gene assigned.
- H2O + a protein-L-tyrosine phosphate <=> a [protein]-L-tyrosine + phosphate in the intracellular. MNXR20666_i (EC 3.1.3.48), encoded by MetaCyc_GHGC_3317_MONOMER.
- H(+) + ADP + a protein-L-tyrosine phosphate <=> ATP + a [protein]-L-tyrosine in the intracellular. MNXR19561_i (EC 2.7.10.1, 2.7.10.2), encoded by MetaCyc_GHGC_5291_MONOMER or MetaCyc_GHGC_5293_MONOMER.
- (S)-4,5-dihydroxypentane-2,3-dione <=> (2R,4S)-2-methyl-2,4-dihydroxydihydrofuran-3-one in the intracellular. MNXR62124_i, no gene assigned.
- H2O + (2R,4S)-2-methyl-2,4-dihydroxydihydrofuran-3-one <=> (2R,4S)-2-methyltetrahydrofuran-2,3,3,4-tetrol in the intracellular. MNXR62125_i, no gene assigned.
- H(+) + H2O + guanidine + (S)-1-pyrroline-5-carboxylate <=> H(+) + N(omega)-hydroxyarginine in the intracellular. MNXR9565_i (EC 1.14.11.34), no gene assigned.
- H2O + (9Z,12Z)-15,16-epoxyoctadeca-9,12-dienoate <=> (9Z,12Z)-15,16-dihydroxyoctadeca-9,12-dienoate in the intracellular. MNXR21943_i, encoded by MetaCyc_GHGC_369_MONOMER.
- (12Z,15Z)-9,10-epoxyoctadeca-12,15-dienoate + H2O <=> (12Z,15Z)-9,10-dihydroxyoctadeca-12,15-dienoate in the intracellular. MNXR21944_i, encoded by MetaCyc_GHGC_369_MONOMER.
- H2O + (9Z,15Z)-12,13-epoxy-octadeca-9,15-dienoate <=> (9Z,15Z)-12,13-dihydroxyoctadeca-9,15-dienoate in the intracellular. MNXR21945_i, encoded by MetaCyc_GHGC_369_MONOMER.
- H2O + N-(6-aminohexanoyl)-6-aminohexanoic acid zwitterion <=> 2 6-aminohexanoic acid zwitterion in the intracellular. N-(6-aminohexanoyl)-6-aminohexanoate amidohydrolase (EC 3.5.1.46), encoded by MetaCyc_GHGC_2693_MONOMER or MetaCyc_GHGC_2979_MONOMER or MetaCyc_GHGC_3256_MONOMER.
- AMP + RNase II substrate with no poly-A tail <=> RNase II poly-A substrate mRNA in the intracellular. MNXR24324_i (EC 3.1.13.1), encoded by MetaCyc_GHGC_1624_MONOMER or MetaCyc_GHGC_3769_MONOMER or MetaCyc_GHGC_3952_MONOMER or MetaCyc_GHGC_4120_MONOMER.
- H(+) + N-acetyl-D-glucosamine 6-phosphate + ADP <=> N-acetyl-beta-D-glucosamine + ATP in the intracellular. MNXR20567_i (EC 2.7.1.59), encoded by MetaCyc_GHGC_2451_MONOMER.
- H2O + 1,6-anhydro-N-acetyl-beta-muramate + ATP <=> H(+) + N-acetyl-beta-muramate 6-phosphate + ADP in the intracellular. ATP:1,6-anhydro-N-acetylmuramate 6-phosphotransferase (EC 2.7.1.170), encoded by MetaCyc_GHGC_2450_MONOMER.
- S-methyl-5-thio-D-ribulose 1-phosphate(2-) <=> 1-methylthio-xylulose 5-phosphate: C6H11O7PS in the intracellular. RXN-14006, encoded by MetaCyc_GHGC_4015_MONOMER.
- cellodextrin <=> cellulose + H2O in the intracellular. MNXR49662_i (EC 3.2.1.4), encoded by MetaCyc_GHGC_2445_MONOMER.
- a (R)-3-hydroxylignoceroyl-[acp] <=> a trans-tetracos-2-enoyl-[acp] + H2O in the intracellular. MNXR24544_i (EC 2.3.1.-), no gene assigned.
- H(+) + a protein N-phospho-L-histidine + ADP <=> ATP + a [protein]-L-histidine in the intracellular. MNXR19579_i (EC 2.7.13.3), encoded by MetaCyc_GHGC_2936_MONOMER.
- a (R)-3-hydroxyarachidoyl-[acp] <=> a trans-eicos-2-enoyl-[acp] + H2O in the intracellular. MNXR24494_i (EC 2.3.1.-), no gene assigned.
- GlcNAc-1,6-anhMurNAc-L-Ala-γ-D-Glu-DAP-D-Ala + H2O <=> N-acetyl-β-D-glucosamine(anhydrous)-N-acetylmuramate + L-alanyl-gamma-D-glutamyl-meso-diaminopimelate-D-alanine in the intracellular. MNXR24228_i (EC 3.5.1.28), encoded by MetaCyc_GHGC_5575_MONOMER or MetaCyc_GHGC_900_MONOMER or MetaCyc_GHGC_922_MONOMER or MetaCyc_GHGC_1513_MONOMER or MetaCyc_GHGC_1781_MONOMER or MetaCyc_GHGC_2131_MONOMER or MetaCyc_GHGC_2486_MONOMER or MetaCyc_GHGC_2533_MONOMER or MetaCyc_GHGC_3244_MONOMER or MetaCyc_GHGC_3505_MONOMER or MetaCyc_GHGC_3610_MONOMER or MetaCyc_GHGC_3652_MONOMER or MetaCyc_GHGC_5197_MONOMER or MetaCyc_GHGC_5244_MONOMER.
- ATP + cob(I)yrinate a,c-diamide <=> adenosylcob(III)yrinate a,c-diamide + triphosphate(4-) in the intracellular. MNXR62102_i (EC 2.5.1.17), encoded by MetaCyc_GHGC_1496_MONOMER.
- glycine + L-tyrosine zwitterion + L-aspartate(1-) + L-lysinium(1+) + L-threonine zwitterion + L-isoleucine zwitterion + L-leucine zwitterion + L-valine zwitterion + L-argininium(1+) + L-asparagine zwitterion + glutamate(1-) + L-glutamine zwitterion + L-proline + L-histidine zwitterion + L-alanine zwitterion + L-serine + L-cysteine zwitterion + L-methionine zwitterion + L-phenylalanine + L-tryptophan zwitterion + AMP + GMP(3-) + CMP + UMP(2-) + dAMP + dGMP(2-) + dCMP(2-) + dTMP + glycogen + ATP => ADP + phosphate + biomass in the biomass. BIOMASS_REACTION, no gene assigned.
- H2O + a phosphoprotein <=> protein polypeptide chain + phosphate in the intracellular. Phosphoprotein phosphohydrolase (EC 3.1.3.16), encoded by MetaCyc_GHGC_2057_MONOMER.
- ATP + protein polypeptide chain <=> a phosphoprotein + ADP in the intracellular. ATP:protein phosphotransferase (EC 2.7.1.13, 2.7.11.1, 2.7.11.10, 2.7.11.11, 2.7.11.12, 2.7.11.13, 2.7.11.17, 2.7.11.21, 2.7.11.22, 2.7.11.24, 2.7.11.25, 2.7.11.30, 2.7.11.8, 2.7.11.9, 2.7.12.1, 2.7.12.2), encoded by MetaCyc_GHGC_1468_MONOMER or MetaCyc_GHGC_655_MONOMER or MetaCyc_GHGC_998_MONOMER or MetaCyc_GHGC_2311_MONOMER or MetaCyc_GHGC_2657_MONOMER or MetaCyc_GHGC_3836_MONOMER or MetaCyc_GHGC_5156_MONOMER.
- H2O + long chain polyphosphate <=> long chain polyphosphate + phosphate in the intracellular. MNXR20341_i (EC 3.6.1.11), encoded by MetaCyc_GHGC_3971_MONOMER.
- ATP + long chain polyphosphate <=> long chain polyphosphate + ADP in the intracellular. MNXR20651_i (EC 2.7.4.1), encoded by MetaCyc_GHGC_3970_MONOMER.
- polypeptide <=> 2 polypeptide in the intracellular. MNXR19827_i (EC 3.4.11.-, 3.4.11.2, 3.4.21.-), encoded by MetaCyc_GHGC_1970_MONOMER.
- H(+) + 5-(methylsulfanyl)-2,3-dioxopentyl phosphate(2-) <=> 5-(methylsulfanyl)-2,3-dioxopentyl phosphate(2-) in the intracellular. MNXR20759_i (EC 5.3.2.5), encoded by MetaCyc_GHGC_4015_MONOMER.